One subsystem of Path2Models BMID000000140685, a genome-scale metabolic model of Filifactor alocis (strain ATCC 35896 / D40 B5): 9 reactions and 12 genes.
The model assigns no subsystems; reactions are grouped by the KEGG pathway of their KEGG reaction, so a group may be only a fragment of its pathway. Arrows are two-way because the pipeline did not curate directions.

1. L-Glutamate:ammonia ligase (ADP-forming), EC 6.3.1.2
   H(+) + L-glutamine zwitterion + ADP + phosphate ⇌ NH4(+) + ATP + L-glutamate  (intracellular)
   Genes: HMPREF0389_RS00785 or glsA or glsA or MetaCyc_GHHW_155_MONOMER
   KEGG R00253

2. L-Glutamate:NADP+ oxidoreductase (transaminating), EC 1.4.1.13
   H(+) + 2-oxoglutarate + L-glutamine zwitterion + NADPH ⇌ NADP(+) + 2 L-glutamate  (intracellular)
   Genes: gltA or HMPREF0389_RS00695 or HMPREF0389_RS04470 or HMPREF0389_RS03275 or HMPREF0389_RS05095 or MetaCyc_GHHW_587_MONOMER
   KEGG R00114

3. L-glutamate:NAD+ oxidoreductase (transaminating), EC 1.4.1.14
   H(+) + NADH(2-) + 2-oxoglutarate + L-glutamine zwitterion ⇌ NAD(+) + 2 L-glutamate  (intracellular)
   Genes: gltA or HMPREF0389_RS00695 or HMPREF0389_RS04470 or HMPREF0389_RS03275 or HMPREF0389_RS05095 or MetaCyc_GHHW_587_MONOMER
   KEGG R00093

4. L-glutamate:NAD+ oxidoreductase (deaminating), EC 1.4.1.2, 1.4.1.3, 1.4.1.4
   H2O + NAD(+) + L-glutamate ⇌ H(+) + NADH(2-) + NH4(+) + 2-oxoglutarate  (intracellular)
   Genes: HMPREF0389_RS03275 or HMPREF0389_RS05095 or gltA or HMPREF0389_RS00695 or HMPREF0389_RS04470 or MetaCyc_GHHW_650_MONOMER
   KEGG R00243

5. L-Glutamate:NADP+ oxidoreductase (deaminating), EC 1.4.1.13, 1.4.1.2, 1.4.1.3, 1.4.1.4
   H2O + NADP(+) + L-glutamate ⇌ H(+) + NH4(+) + 2-oxoglutarate + NADPH  (intracellular)
   Genes: gltA or HMPREF0389_RS00695 or HMPREF0389_RS04470 or HMPREF0389_RS03275 or HMPREF0389_RS05095 or MetaCyc_GHHW_587_MONOMER
   KEGG R00248

6. L-glutamate:ferredoxin oxidoreductase (transaminating), EC 1.4.7.1
   2 H(+) + 2 reduced ferredoxin + 2-oxoglutarate + L-glutamine zwitterion ⇌ 2 oxidized ferredoxin + 2 L-glutamate  (intracellular)
   Genes: MetaCyc_GHHW_587_MONOMER
   KEGG R00021

7. Carbon-dioxide:ammonia ligase (ADP-forming,carbamate-phosphorylating), EC 6.3.4.16
   3 H(+) + carbamoyl phosphate(2-) + 2 ADP + phosphate ⇌ CO(2) + NH4(+) + H2O + 2 ATP  (intracellular)
   Genes: arcC
   KEGG R00149

8. ammonia:NAD+ oxidoreductase, EC 1.7.1.10, 1.7.99.1
   2 H(+) + NADH(2-) + hydroxylamine ⇌ NH4(+) + H2O + NAD(+)  (intracellular)
   Genes: MetaCyc_GHHW_705_MONOMER
   KEGG R00143

9. ATP:carbamate phosphotransferase, EC 2.7.2.2, 6.3.4.16
   ATP + carbamate ⇌ carbamoyl phosphate(2-) + ADP  (intracellular)
   Genes: arcC
   KEGG R01395

Subsystem: Nitrogen metabolism